One subsystem of KBase model GCF_000819445.1, a genome-scale metabolic model of Corynebacterium humireducens NBRC 106098 = DSM 45392: 3 reactions and 3 genes.
The model file names no subsystems; reactions are grouped by the subsystem or pathway that their identifiers have in BiGG, VMH, KEGG or MetaCyc, so a group may be only a fragment of its pathway.

reaction | equation | compartment | EC | gene rule | PMID
fumarate reductase | Fumarate + 2-Demethylmenaquinol 8 ⇌ Succinate + 2-Demethylmenaquinone 8 | cytosol | 1.3.99.1 | B842_RS01315 or (B842_RS01320 and B842_RS01315) | -
fumarate reductase | Fumarate + Menaquinol 8 ⇌ Succinate + Menaquinone 8 | cytosol | 1.3.99.1 | B842_RS01315 or (B842_RS01320 and B842_RS01315) | -
Malate dehydrogenase (menaquinone 8 as acceptor) | L-Malate + Menaquinone 8 → Oxaloacetate + Menaquinol 8 | cytosol | 1.1.99.16 | B842_RS08250 | -

Subsystem: Citric Acid Cycle